1717.498 (emmamglass/PATHGENN): Drug metabolism - cytochrome P450
Organism: Corynebacterium diphtheriae
4 reactions and 3 genes.
The model file names no subsystems; reactions are grouped by the subsystem or pathway that their identifiers have in BiGG, VMH, KEGG or MetaCyc, so a group may be only a fragment of its pathway.
Gene identifiers with a prefix, such as cde:CDHC02_2010, appear to be sequence matches in KEGG and can belong to other species.

reaction | equation | compartment | EC | gene rule | PMID
2-phenyl-1,3-propanediol monocarbamate:NAD+ oxidoreductase | 2-Phenyl-1,3-propanediol monocarbamate + NAD ⇌ 3-Carbamoyl-2-phenylpropionaldehyde + NADH + H+ | cytosol | 1.1.1.1 | cde:CDHC02_2010 or nzo:SAMEA4504057_0298 | -
4-hydroxy-5-phenyltetrahydro-1,3-oxazin-2-one:NAD+ oxidoreductase | 4-Hydroxy-5-phenyltetrahydro-1,3-oxazin-2-one + NAD → 5-Phenyl-1,3-oxazinane-2,4-dione + NADH + H+ | cytosol | 1.1.1.1 | cde:CDHC02_2010 or nzo:SAMEA4504057_0298 | -
alcophosphamide:NAD+ oxidoreductase | Aldophosphamide + NADH + H+ ⇌ Alcophosphamide + NAD | cytosol | 1.1.1.1 | cde:CDHC02_2010 or nzo:SAMEA4504057_0298 | -
4-Glutathionyl Cyclophosphamide Hydrolase | GSH + Aldophosphamide ⇌ 4-Glutathionyl cyclophosphamide + H2O | cytosol | 2.5.1.18 | plu:plu2594 | -